One subsystem of AGORA2 Pseudomonas fluorescens LMG 5329, a genome-scale metabolic model of Pseudomonas fluorescens LMG 5329, version 2.01: 9 reactions and 20 genes.
Reactions are grouped by the subsystem they have in other AGORA2 strains.

1. Carbamoyl-Phosphate Synthase (Glutamine-Hydrolysing), EC 6.3.5.5
   2 ATP + L-glutamine + H2O + Bicarbonate => 2 ADP + Carbamoyl phosphate + L-glutamate + 2 H+ + phosphate  (cytoplasm)
   Genes: 1324332.3.1108_4.peg or 1324332.3.1109_1.peg

2. aspartate carbamoyltransferase, EC 2.1.3.2
   L-aspartate + Carbamoyl phosphate => N-Carbamoyl-L-aspartate + H+ + phosphate  (cytoplasm)
   Genes: 1324332.3.5553_5.peg

3. Dihydroorotase, EC 3.5.2.3
   (S)-dihydroorotate + H2O <=> N-Carbamoyl-L-aspartate + H+  (cytoplasm)
   Genes: 1324332.3.2152_6.peg or 1324332.3.3640_6.peg or 1324332.3.5552_6.peg

4. CTP Synthase (Glutamine), EC 6.3.4.2
   ATP + L-glutamine + H2O + UTP => ADP + CTP + L-glutamate + 2 H+ + phosphate  (cytoplasm)
   Genes: 1324332.3.2955_19.peg or 1324332.3.992_19.peg

5. dihydoorotic acid dehydrogenase (quinone8), EC 1.3.5.2
   (S)-dihydroorotate + Ubiquinone-8 => Orotate + Ubiquinol-8  (cytoplasm)
   Genes: 1324332.3.3169_7.peg

6. Orotidine-5-phosphate pyrophosphate phosphoribosyltransferase, EC 2.4.2.10
   Orotate + 5-Phospho-alpha-D-ribose 1-diphosphate => Orotidine 5-phosphate + Diphosphate  (cytoplasm)
   Genes: 1324332.3.899_13.peg

7. Orotidine-5-Phosphate Decarboxylase, EC 4.1.1.23
   H+ + Orotidine 5-phosphate => CO2 + UMP  (cytoplasm)
   Genes: 1324332.3.1201_14.peg

8. dihydroorotic acid (menaquinone-8), EC 1.3.5.2
   (S)-dihydroorotate + Menaquinone 8 => Menaquinol 8 + Orotate  (cytoplasm)
   Genes: 1324332.3.3169_7.peg

9. yUMP synthetase, EC 4.2.1.70
   alpha-D-Ribose 5-phosphate + uracil <=> H2O + Pseudouridine 5-phosphate  (cytoplasm)
   Genes: ((K814_RS13110 or K814_RS19685) and K814_RS25310) or (K814_RS17295 and K814_RS13935 and K814_RS15910 and K814_RS00140 and K814_RS30425 and K814_RS11925)

Genes: 1324332.3.5553_5.peg, 1324332.3.1108_4.peg, 1324332.3.1109_1.peg, 1324332.3.2955_19.peg, 1324332.3.992_19.peg, 1324332.3.3169_7.peg, 1324332.3.2152_6.peg, 1324332.3.3640_6.peg, 1324332.3.5552_6.peg, 1324332.3.1201_14.peg, 1324332.3.899_13.peg, K814_RS13110, K814_RS19685, K814_RS25310, K814_RS17295, K814_RS13935, K814_RS15910, K814_RS00140, K814_RS30425, K814_RS11925

Subsystem: Pyrimidine synthesis